Propanoate metabolism in Lactobacillus casei (strain LC2W)
Subsystem of Path2Models BMID000000142054, a genome-scale metabolic model of Lactobacillus casei (strain LC2W). It holds 12 reactions and 14 genes.
The model assigns no subsystems; reactions are grouped by the KEGG pathway of their KEGG reaction, so a group may be only a fragment of its pathway. Arrows are two-way because the pipeline did not curate directions.

- CoA + acetoacetyl-CoA(4-) <-> 2 acetyl-CoA(4-) in the intracellular. Acetyl-CoA:acetyl-CoA C-acetyltransferase (EC 2.3.1.16, 2.3.1.9), encoded by LC2W_1962.
- CoA + 3-oxopropanoate + NAD(+) <-> NADH(2-) + CO(2) + acetyl-CoA(4-) in the intracellular. 3-Oxopropanoate:NAD+ oxidoreductase (decarboxylating, CoA-acetylating) (EC 1.2.1.-, 1.2.1.18, 1.2.1.27), encoded by LC2W_0208.
- CO(2) + acetyl-CoA(4-) + NADPH <-> CoA + 3-oxopropanoate + NADP(+) in the intracellular. 3-Oxopropanoate:NADP+ oxidoreductase (decarboxylating, CoA-acetylating) (EC 1.2.1.-, 1.2.1.18), encoded by LC2W_0208.
- H(+) + malonyl-CoA(5-) + NADPH <-> CoA + 3-oxopropanoate + NADP(+) in the intracellular. 3-oxopropanoate:NADP+ oxidoreductase (CoA-malonylating) (EC 1.2.1.-, 1.2.1.18, 1.2.1.75), encoded by LC2W_0208.
- H(+) + malonyl-CoA(5-) + ADP + phosphate <-> acetyl-CoA(4-) + ATP + bicarbonate in the intracellular. Acetyl-CoA:carbon-dioxide ligase (ADP-forming) (EC 6.4.1.2), encoded by LC2W_2254 or LC2W_2255 or LC2W_2256 or LC2W_2258.
- H(+) + acetoacetate <-> CO(2) + acetone in the intracellular. Acetoacetate carboxy-lyase (acetone-forming) (EC 4.1.1.4), encoded by LC2W_0790.
- CoA + NAD(+) + (S)-methylmalonate semialdehyde <-> NADH(2-) + CO(2) + propionyl-CoA(4-) in the intracellular. (S)-Methylmalonate semialdehyde:NAD+ oxidoreductase (CoA-propanoylating) (EC 1.2.1.27), encoded by LC2W_0208.
- H(+) + NADH(2-) + (R)-methylmalonyl-CoA(5-) <-> CoA + NAD(+) + (S)-methylmalonate semialdehyde in the intracellular. 3-Oxopropanoate:NAD+ oxidoreductase (decarboxylating, CoA-acetylating) (EC 1.2.1.18), encoded by LC2W_0208.
- H(+) + NADH(2-) + 2-oxobutanoate <-> 2-hydroxybutyrate + NAD(+) in the intracellular. 2-Hydroxybutyrate:NAD+ oxidoreductase (EC 1.1.1.27), encoded by LC2W_0698 or LC2W_2698 or LC2W_2761.
- CoA + propanoyl phosphate <-> propionyl-CoA(4-) + phosphate in the intracellular. propanoyl-CoA:phosphate propanoyltransferase (EC 2.3.1.8, 2.3.1.n10), encoded by LC2W_1150.
- formate + propionyl-CoA(4-) <-> CoA + 2-oxobutanoate in the intracellular. propanoyl-CoA:formate C-propanoyltransferase (EC 2.3.1.54), encoded by LC2W_1579.
- ATP + propionate <-> propanoyl phosphate + ADP in the intracellular. ATP:propanoate phosphotransferase (EC 2.7.2.1, 2.7.2.15), encoded by LC2W_0150 or LC2W_2321.